A KEGG organism pathway
Organism: Sodalis praecaptivus (Prokaryotes > Bacteria > Enterobacteria > Sodalis)
The steps and any description are KEGG's general ones. This genome's genes are matched to them by orthology.

[Reaction sequence 1]
1. Pyruvate => (S)-2-Acetolactate. (S)-2-Acetolactate + CO2 <=> 2 Pyruvate (R00226, EC 2.2.1.6). Catalysed by acetolactate synthase I/II/III large subunit: ilvG (Sant_0277), Sant_1602, Sant_2239, ilvI (Sant_3365); acetolactate synthase I/III small subunit: ilvH (Sant_3364); acetolactate synthase II small subunit: ilvM (Sant_0278).
2. (S)-2-Acetolactate <=> 3-Hydroxy-3-methyl-2-oxobutanoic acid (R05071, EC 1.1.1.86). Catalysed by ketol-acid reductoisomerase: ilvC (Sant_0283).
3. 3-Hydroxy-3-methyl-2-oxobutanoic acid => (R)-2,3-Dihydroxy-3-methylbutanoate. (R)-2,3-Dihydroxy-3-methylbutanoate + NADP+ <=> 3-Hydroxy-3-methyl-2-oxobutanoic acid + NADPH + H+ (R04440, EC 1.1.1.86). Catalysed by ketol-acid reductoisomerase: ilvC.
- Alternative to steps 2-3: (S)-2-Acetolactate => (R)-2,3-Dihydroxy-3-methylbutanoate. (R)-2,3-Dihydroxy-3-methylbutanoate + NADP+ <=> (S)-2-Acetolactate + NADPH + H+ (R04439, EC 1.1.1.86). Catalysed by ketol-acid reductoisomerase: ilvC.
4. (R)-2,3-Dihydroxy-3-methylbutanoate => 3-Methyl-2-oxobutanoic acid. (R)-2,3-Dihydroxy-3-methylbutanoate <=> 3-Methyl-2-oxobutanoic acid + H2O (R04441, EC 4.2.1.9). Catalysed by dihydroxy-acid dehydratase: ilvD (Sant_0280).
5. 3-Methyl-2-oxobutanoic acid <=> L-Valine. L-Valine + 2-Oxoglutarate <=> 3-Methyl-2-oxobutanoic acid + L-Glutamate (R01214, EC 2.6.1.42). Catalysed by branched-chain amino acid aminotransferase: ilvE (Sant_0279).
6. New starting compound: 2-Oxobutanoate => (S)-2-Aceto-2-hydroxybutanoate. Pyruvate + 2-Oxobutanoate <=> (S)-2-Aceto-2-hydroxybutanoate + CO2 (R08648, EC 2.2.1.6). Catalysed by acetolactate synthase I/II/III large subunit: ilvG, Sant_1602, Sant_2239, ilvI; acetolactate synthase I/III small subunit: ilvH; acetolactate synthase II small subunit: ilvM.
7. (S)-2-Aceto-2-hydroxybutanoate <=> (R)-3-Hydroxy-3-methyl-2-oxopentanoate (R05069, EC 1.1.1.86). Catalysed by ketol-acid reductoisomerase: ilvC.
8. (R)-3-Hydroxy-3-methyl-2-oxopentanoate => (R)-2,3-Dihydroxy-3-methylpentanoate. (R)-2,3-Dihydroxy-3-methylpentanoate + NADP+ <=> (R)-3-Hydroxy-3-methyl-2-oxopentanoate + NADPH + H+ (R05068, EC 1.1.1.86). Catalysed by ketol-acid reductoisomerase: ilvC.
9. (R)-2,3-Dihydroxy-3-methylpentanoate => (S)-3-Methyl-2-oxopentanoic acid. (R)-2,3-Dihydroxy-3-methylpentanoate <=> (S)-3-Methyl-2-oxopentanoic acid + H2O (R05070, EC 4.2.1.9). Catalysed by dihydroxy-acid dehydratase: ilvD.
10. (S)-3-Methyl-2-oxopentanoic acid <=> L-Isoleucine. L-Isoleucine + 2-Oxoglutarate <=> (S)-3-Methyl-2-oxopentanoic acid + L-Glutamate (R02199, EC 2.6.1.42). Catalysed by branched-chain amino acid aminotransferase: ilvE.

[Reaction sequence 2]
1. Oxaloacetate + Acetyl-CoA => Citrate. Citrate + CoA <=> Acetyl-CoA + H2O + Oxaloacetate (R00351, EC 2.3.3.1). Catalysed by citrate synthase: gltA (Sant_2776), Sant_4037.
2. Citrate => Isocitrate. Citrate <=> cis-Aconitate + H2O (R01325, EC 4.2.1.3). Catalysed by aconitate hydratase: acnA (Sant_1868); aconitate hydratase 2 / 2-methylisocitrate dehydratase: acnB (Sant_3323). Then: Isocitrate <=> cis-Aconitate + H2O (R01900, EC 4.2.1.3). Catalysed by aconitate hydratase: acnA; aconitate hydratase 2 / 2-methylisocitrate dehydratase: acnB. Alternatively: Citrate <=> Isocitrate (R01324, EC 4.2.1.3). Catalysed by aconitate hydratase: acnA; aconitate hydratase 2 / 2-methylisocitrate dehydratase: acnB.
3. Isocitrate => 2-Oxoglutarate. Isocitrate + NADP+ <=> Oxalosuccinate + NADPH + H+ (R01899, EC 1.1.1.42). Catalysed by isocitrate dehydrogenase: icd (Sant_2956). Then: Oxalosuccinate <=> 2-Oxoglutarate + CO2 (R00268, EC 1.1.1.42). Catalysed by isocitrate dehydrogenase: icd. Alternatively: Isocitrate + NADP+ <=> 2-Oxoglutarate + CO2 + NADPH + H+ (R00267, EC 1.1.1.42). Catalysed by isocitrate dehydrogenase: icd.

[Reaction sequence 3]
1. L-Glutamate => N-Acetyl-L-glutamate. Acetyl-CoA + L-Glutamate <=> CoA + N-Acetyl-L-glutamate (R00259, EC 2.3.1.1). Catalysed by amino-acid N-acetyltransferase: argA (Sant_0864).
2. N-Acetyl-L-glutamate => N-Acetyl-L-glutamate 5-phosphate. ATP + N-Acetyl-L-glutamate <=> ADP + N-Acetyl-L-glutamate 5-phosphate (R02649, EC 2.7.2.8). Catalysed by acetylglutamate kinase: argB (Sant_3956).
3. N-Acetyl-L-glutamate 5-phosphate => N-Acetyl-L-glutamate 5-semialdehyde. N-Acetyl-L-glutamate 5-semialdehyde + Orthophosphate + NADP+ <=> N-Acetyl-L-glutamate 5-phosphate + NADPH + H+ (R03443, EC 1.2.1.38). Catalysed by N-acetyl-gamma-glutamyl-phosphate reductase: argC (Sant_3957).
4. N-Acetyl-L-glutamate 5-semialdehyde => N-Acetylornithine. N-Acetylornithine + 2-Oxoglutarate <=> N-Acetyl-L-glutamate 5-semialdehyde + L-Glutamate (R02283, EC 2.6.1.11). Catalysed by acetylornithine/N-succinyldiaminopimelate aminotransferase: argD (Sant_0398).
5. N-Acetylornithine => L-Ornithine. N-Acetylornithine + H2O <=> Acetate + L-Ornithine (R00669, EC 3.5.1.16). Catalysed by acetylornithine deacetylase: Sant_2207, argE (Sant_3958), Sant_P0244.

[Reaction sequence 4]
1. 3-Methyl-2-oxobutanoic acid + Acetyl-CoA => alpha-Isopropylmalate. alpha-Isopropylmalate + CoA <=> Acetyl-CoA + 3-Methyl-2-oxobutanoic acid + H2O (R01213, EC 2.3.3.13). Catalysed by 2-isopropylmalate synthase: leuA (Sant_3366).
2. alpha-Isopropylmalate => (2R,3S)-3-Isopropylmalate. alpha-Isopropylmalate <=> 2-Isopropylmaleate + H2O (R03968, EC 4.2.1.33). Catalysed by 3-isopropylmalate/(R)-2-methylmalate dehydratase large subunit: leuC (Sant_3368); 3-isopropylmalate/(R)-2-methylmalate dehydratase small subunit: leuD (Sant_3369). Then: (2R,3S)-3-Isopropylmalate <=> 2-Isopropylmaleate + H2O (R04001, EC 4.2.1.33). Catalysed by 3-isopropylmalate/(R)-2-methylmalate dehydratase large subunit: leuC; 3-isopropylmalate/(R)-2-methylmalate dehydratase small subunit: leuD.
3. (2R,3S)-3-Isopropylmalate => 4-Methyl-2-oxopentanoate. (2R,3S)-3-Isopropylmalate + NAD+ <=> (2S)-2-Isopropyl-3-oxosuccinate + NADH + H+ (R04426, EC 1.1.1.85). Catalysed by 3-isopropylmalate dehydrogenase: leuB (Sant_3367). Then: 4-Methyl-2-oxopentanoate + CO2 <=> (2S)-2-Isopropyl-3-oxosuccinate (R01652). Non-enzymatic.

[Reaction sequence 5]
1. Pyruvate + Thiamin diphosphate => 2-(alpha-Hydroxyethyl)thiamine diphosphate. Pyruvate + Thiamin diphosphate <=> 2-(alpha-Hydroxyethyl)thiamine diphosphate + CO2 (R00014, EC 1.2.4.1, 2.2.1.6). Catalysed by pyruvate dehydrogenase E1 component: aceE (Sant_3328); acetolactate synthase I/II/III large subunit: ilvG, Sant_1602, Sant_2239, ilvI; acetolactate synthase I/III small subunit: ilvH; acetolactate synthase II small subunit: ilvM.
2. 2-(alpha-Hydroxyethyl)thiamine diphosphate + Enzyme N6-(lipoyl)lysine <=> [Dihydrolipoyllysine-residue acetyltransferase] S-acetyldihydrolipoyllysine + Thiamin diphosphate (R03270, EC 1.2.4.1). Catalysed by pyruvate dehydrogenase E1 component: aceE.
3. [Dihydrolipoyllysine-residue acetyltransferase] S-acetyldihydrolipoyllysine => Acetyl-CoA + Enzyme N6-(dihydrolipoyl)lysine. Acetyl-CoA + Enzyme N6-(dihydrolipoyl)lysine <=> CoA + [Dihydrolipoyllysine-residue acetyltransferase] S-acetyldihydrolipoyllysine (R02569, EC 2.3.1.12). Catalysed by pyruvate dehydrogenase E2 component (dihydrolipoyllysine-residue acetyltransferase): aceF (Sant_3327).
- Alternative to steps 1-3: Pyruvate => Acetyl-CoA. Pyruvate + CoA + NAD+ <=> Acetyl-CoA + CO2 + NADH + H+ (R00209, EC 1.2.1.104). Catalysed by pyruvate dehydrogenase E1 component: aceE; dihydrolipoyl dehydrogenase: lpdA (Sant_3326); pyruvate dehydrogenase E2 component (dihydrolipoyllysine-residue acetyltransferase): aceF. Alternatively: 2 Reduced ferredoxin + Acetyl-CoA + CO2 + 2 H+ <=> 2 Oxidized ferredoxin + Pyruvate + CoA (R01196, EC 1.2.7.1). Catalysed by pyruvate-ferredoxin/flavodoxin oxidoreductase: Sant_1910. Alternatively: Pyruvate + CoA + Oxidized flavodoxin <=> Acetyl-CoA + CO2 + Reduced flavodoxin (R10866, EC 1.2.8.1). Catalysed by pyruvate-ferredoxin/flavodoxin oxidoreductase: Sant_1910.
4. Enzyme N6-(dihydrolipoyl)lysine => Enzyme N6-(lipoyl)lysine. Enzyme N6-(dihydrolipoyl)lysine + NAD+ <=> Enzyme N6-(lipoyl)lysine + NADH + H+ (R07618, EC 1.8.1.4). Catalysed by dihydrolipoyl dehydrogenase: lpdA.

[Reaction sequence 6 (genes listed for only part of it)]
1. Pyruvate => (R)-2-Methylmalate. Reaction R07399. No gene is listed for this step.
2. (R)-2-Methylmalate => 2-Methylmaleate. (R)-2-Methylmalate <=> 2-Methylmaleate + H2O (R03896, EC 4.2.1.35). Catalysed by 3-isopropylmalate/(R)-2-methylmalate dehydratase large subunit: leuC; 3-isopropylmalate/(R)-2-methylmalate dehydratase small subunit: leuD.
3. 2-Methylmaleate => D-erythro-3-Methylmalate. 2-Methylmaleate + H2O <=> D-erythro-3-Methylmalate (R03898, EC 4.2.1.35). Catalysed by 3-isopropylmalate/(R)-2-methylmalate dehydratase large subunit: leuC; 3-isopropylmalate/(R)-2-methylmalate dehydratase small subunit: leuD.
4. D-erythro-3-Methylmalate => 2-Oxobutanoate. 2-Oxobutanoate + CO2 + NADH + H+ <=> D-erythro-3-Methylmalate + NAD+ (R00994, EC 1.1.1.85). Catalysed by 3-isopropylmalate dehydrogenase: leuB.

[Further reactions]
- L-Aspartate => 4-Phospho-L-aspartate. ATP + L-Aspartate <=> ADP + 4-Phospho-L-aspartate (R00480, EC 2.7.2.4). Catalysed by aspartate kinase: lysC (Sant_3884).
- 4-Phospho-L-aspartate => L-Aspartate 4-semialdehyde. L-Aspartate 4-semialdehyde + Orthophosphate + NADP+ <=> 4-Phospho-L-aspartate + NADPH + H+ (R02291, EC 1.2.1.11). Catalysed by aspartate-semialdehyde dehydrogenase: asd (Sant_0349).
- 2-Oxoglutarate <=> L-Glutamate. L-Alanine + 2-Oxoglutarate <=> Pyruvate + L-Glutamate (R00258, EC 2.6.1.2). Catalysed by alanine-synthesizing transaminase: alaA (Sant_1340).
- Links 2-Oxoglutarate + L-Phenylalanine and L-Glutamate + Phenylpyruvate. L-Phenylalanine + 2-Oxoglutarate <=> Phenylpyruvate + L-Glutamate (R00694, EC 2.6.1.1). Catalysed by aspartate aminotransferase: Sant_1553, aatA (Sant_1761), Sant_3093; aspartate aminotransferase: aspC (Sant_2614).
- Links 2-Oxoglutarate + L-Tyrosine and L-Glutamate + 3-(4-Hydroxyphenyl)pyruvate. L-Tyrosine + 2-Oxoglutarate <=> 3-(4-Hydroxyphenyl)pyruvate + L-Glutamate (R00734, EC 2.6.1.1). Catalysed by aspartate aminotransferase: Sant_1553, aatA, Sant_3093; aspartate aminotransferase: aspC.
- 2-Oxoglutarate => Succinyl-CoA. 2-Oxoglutarate + CoA + NAD+ <=> Succinyl-CoA + CO2 + NADH + H+ (R08549, EC 1.2.1.105). Catalysed by 2-oxoglutarate dehydrogenase E1 component: sucA (Sant_2771); dihydrolipoyl dehydrogenase: lpdA; 2-oxoglutarate dehydrogenase E2 component (dihydrolipoamide succinyltransferase): sucB (Sant_2770).
- 2-Oxoadipate => Glutaryl-CoA. 2-Oxoadipate + CoA + NAD+ <=> Glutaryl-CoA + CO2 + NADH + H+ (R01933, EC 1.2.1.-). Catalysed by dihydrolipoyl dehydrogenase: lpdA; 2-oxoglutarate dehydrogenase E2 component (dihydrolipoamide succinyltransferase): sucB.
- 3-Methyl-2-oxobutanoic acid => 2-Methylpropanoyl-CoA. 3-Methyl-2-oxobutanoic acid + CoA + NAD+ <=> 2-Methylpropanoyl-CoA + CO2 + NADH + H+ (R01210, EC 1.2.1.25). Catalysed by dihydrolipoyl dehydrogenase: lpdA.
- 2-Oxobutanoate <=> (S)-2-Aminobutanoate. (S)-2-Aminobutanoate + 2-Oxoglutarate <=> 2-Oxobutanoate + L-Glutamate (R10991, EC 2.6.1.42). Catalysed by branched-chain amino acid aminotransferase: ilvE.
- (S)-3-Methyl-2-oxopentanoic acid => (S)-2-Methylbutanoyl-CoA. (S)-3-Methyl-2-oxopentanoic acid + CoA + NAD+ <=> (S)-2-Methylbutanoyl-CoA + CO2 + NADH + H+ (R03171, EC 1.2.1.25). Catalysed by dihydrolipoyl dehydrogenase: lpdA.
- Oxaloacetate <=> L-Aspartate. L-Aspartate + 2-Oxoglutarate <=> Oxaloacetate + L-Glutamate (R00355, EC 2.6.1.1). Catalysed by aspartate aminotransferase: Sant_1553, aatA, Sant_3093; aspartate aminotransferase: aspC.
- alpha-Isopropylmalate => (2R,3S)-3-Isopropylmalate. (2R,3S)-3-Isopropylmalate <=> alpha-Isopropylmalate (R10170, EC 4.2.1.33). Catalysed by 3-isopropylmalate/(R)-2-methylmalate dehydratase large subunit: leuC; 3-isopropylmalate/(R)-2-methylmalate dehydratase small subunit: leuD.
- (2R,3S)-3-Isopropylmalate => 4-Methyl-2-oxopentanoate. (2R,3S)-3-Isopropylmalate + NAD+ <=> 4-Methyl-2-oxopentanoate + CO2 + NADH + H+ (R10052, EC 1.1.1.85). Catalysed by 3-isopropylmalate dehydrogenase: leuB.
- 4-Methyl-2-oxopentanoate <=> L-Leucine. L-Leucine + 2-Oxoglutarate <=> 4-Methyl-2-oxopentanoate + L-Glutamate (R01090, EC 2.6.1.42). Catalysed by branched-chain amino acid aminotransferase: ilvE.
- 4-Methyl-2-oxopentanoate => 3-Methylbutanoyl-CoA. 4-Methyl-2-oxopentanoate + CoA + NAD+ <=> 3-Methylbutanoyl-CoA + CO2 + NADH + H+ (R01651, EC 1.2.1.25). Catalysed by dihydrolipoyl dehydrogenase: lpdA.
- 2-(2'-Methylthio)ethylmalic acid <=> 3-(2'-Methylthio)ethylmalic acid (R08620, EC 4.2.1.170). Catalysed by 3-isopropylmalate/(R)-2-methylmalate dehydratase large subunit: leuC.
- Links 2-Oxo-5-methylthiopentanoic acid and Homomethionine. 2-Oxo-5-methylthiopentanoic acid + L-Amino acid <=> Homomethionine + 2-Oxo acid (R08622, EC 2.6.1.-). Catalysed by branched-chain amino acid aminotransferase: ilvE.
- 2-(3'-Methylthio)propylmalic acid <=> 3-(3'-Methylthio)propylmalic acid (R08624, EC 4.2.1.170). Catalysed by 3-isopropylmalate/(R)-2-methylmalate dehydratase large subunit: leuC.
- Links 2-Oxo-6-methylthiohexanoic acid and Dihomomethionine. 2-Oxo-6-methylthiohexanoic acid + L-Amino acid <=> Dihomomethionine + 2-Oxo acid (R08626, EC 2.6.1.-). Catalysed by branched-chain amino acid aminotransferase: ilvE.
- 2-(4'-Methylthio)butylmalic acid <=> 3-(4'-Methylthio)butylmalic acid (R08628, EC 4.2.1.170). Catalysed by 3-isopropylmalate/(R)-2-methylmalate dehydratase large subunit: leuC.
- 2-(5'-Methylthio)pentylmalic acid <=> 3-(5'-Methylthio)pentylmalic acid (R08634, EC 4.2.1.170). Catalysed by 3-isopropylmalate/(R)-2-methylmalate dehydratase large subunit: leuC.
- 2-(6'-Methylthio)hexylmalic acid <=> 3-(6'-Methylthio)hexylmalic acid (R08641, EC 4.2.1.170). Catalysed by 3-isopropylmalate/(R)-2-methylmalate dehydratase large subunit: leuC.
- 2-(7'-Methylthio)heptylmalic acid <=> 3-(7'-Methylthio)heptylmalic acid (R08645, EC 4.2.1.170). Catalysed by 3-isopropylmalate/(R)-2-methylmalate dehydratase large subunit: leuC.

The pathway described above: 2-Oxocarboxylic acid metabolism - Sodalis praecaptivus
KEGG pathway sod01210
Class: Pathway map

2-Oxocarboxylic acids, also called 2-oxo acids and alpha-keto acids, are the most elementary set of metabolites that includes pyruvate (2-oxopropanoate), 2-oxobutanoate, oxaloacetate (2-oxosuccinate) and 2-oxoglutarate. This diagram illustrates the architecture of chain extension and modification reaction modules for 2-oxocarboxylic acids. The chain extension module RM001 is a tricarboxylic pathway where acetyl-CoA derived carbon is used to extend the chain length by one. The chain modification modules RM002 (including RM032) and RM033, together with a reductive amination step (RC00006 or RC00036), generate basic and branched-chain amino acids, respectively. The modification module RM030 is used in the biosynthesis of glucosinolates, a class of plant secondary metabolites, for conversion to oxime followed by addition of thio-glucose moiety. Furthermore, the chain extension from 2-oxoadipate to 2-oxosuberate is followed by coenzyme B biosynthesis in methonogenic archaea.

[Modules complete in this genome]
- Valine/isoleucine biosynthesis, pyruvate => valine / 2-oxobutanoate => isoleucine (M00019)
- Ornithine biosynthesis, glutamate => ornithine (M00028)
- Citrate cycle, first carbon oxidation, oxaloacetate => 2-oxoglutarate (M00010)
- Citrate cycle, second carbon oxidation, 2-oxoglutarate => oxaloacetate (M00011)
- Leucine biosynthesis, 2-oxoisovalerate => 2-oxoisocaproate (M00432)
- Pyruvate oxidation, pyruvate => acetyl-CoA (M00307)

[Related pathways]
- Citrate cycle (TCA cycle); Arginine biosynthesis; Alanine, aspartate and glutamate metabolism; Glycine, serine and threonine metabolism; Cysteine and methionine metabolism; Valine, leucine and isoleucine biosynthesis; Lysine biosynthesis; Lysine degradation; Pyruvate metabolism; Propanoate metabolism; Methane metabolism
